# Selenocompound metabolism - Arthrobacter sp. PAMC25284
KEGG pathway artc00450
Organism: Arthrobacter sp. PAMC25284 (Prokaryotes > Bacteria > Actinomycetota > Arthrobacter)
Genes are placed on KEGG's reference pathway by orthology. The organism may not use every step.
Only part of this genome's gene assignments is listed here.
Class: Metabolism > Metabolism of other amino acids

## Reactions
* Selenate => Adenylyl selenate. ATP + Selenate <=> Diphosphate + Adenylyl selenate (R04929, EC 2.7.7.4). Catalysed by sulfate adenylyltransferase subunit 2: cysD (KY499_14990).
* Selenohomocysteine => L-Selenomethionine. Selenohomocysteine + 5-Methyltetrahydropteroyltri-L-glutamate <=> L-Selenomethionine + Tetrahydropteroyltri-L-glutamate (R09365, EC 2.1.1.13, 2.1.1.14). Catalysed by 5-methyltetrahydrofolate--homocysteine methyltransferase: metH (KY499_13400); 5-methyltetrahydropteroyltriglutamate--homocysteine methyltransferase: metE (KY499_01080).
* Selenite => Hydrogen selenide. Hydrogen selenide + 3 NADP+ + 3 H2O <=> Selenite + 3 NADPH + 5 H+ (R03596, EC 1.8.1.9). Catalysed by thioredoxin reductase (NADPH): trxB (KY499_11975).
* Methylselenic acid => Methaneselenol. 2 NADPH + 2 H+ + Methylselenic acid <=> 2 NADP+ + 2 H2O + Methaneselenol (R09372, EC 1.8.1.9). Catalysed by thioredoxin reductase (NADPH): trxB.
